Inositol phosphate metabolism in Enterococcus faecium TC 6
Subsystem of AGORA2 Enterococcus faecium TC 6, a genome-scale metabolic model of Enterococcus faecium TC 6, version 2.01. It holds 6 reactions and 6 genes.

- Galactinol + Water <=> D-Galactose + myo-inositol in the cytosol. 1-alpha-D-Galactosyl-myo-inositol galactohydrolase, encoded by WP_002296814.1 or WP_002296810.1.
- ATP + myo-inositol 1,3,4,6-tetrakisphosphate(8-) => ADP + proton + myo-inositol 1,3,4,5,6-pentakisphosphate(10-) in the cytosol. ATP:1D-Myo-Inositol-1, 3, 4, 6-Tetrakisphosphate 5-Phosphotransferase (EC 2.7.1.140), encoded by WP_002297935.1 or EFZG_RS12155. Rhea 12720; KEGG R03478.
- Water + 1D-myo-inositol 1-phosphate(2-) => myo-inositol + hydrogenphosphate in the cytosol. Myo-Inositol 1-Phosphatase (EC 3.1.3.25), encoded by EFZG_RS12990. Rhea 27673; KEGG R01185; MetaNetX MNXR101570.
- Water + 1D-myo-inositol 3-phosphate(2-) => myo-inositol + hydrogenphosphate in the cytosol. Myo-Inositol 3-Phosphatase (EC 3.1.3.25), encoded by EFZG_RS12990. Rhea 30742; KEGG R01187; MetaNetX MNXR101574.
- Water + 1D-myo-inositol 4-phosphate(2-) => myo-inositol + hydrogenphosphate in the cytosol. Myo-Inositol 4-Phosphatase (EC 3.1.3.25), encoded by EFZG_RS12990. Rhea 30738; KEGG R01186; MetaNetX MNXR101579.
- ATP + 1-phosphatidyl-1D-myo-inositol 4-phosphate(3-) <=> ADP + proton + phosphatidylinositol 4,5-bisphosphate in the cytosol. ATP:1-phosphatidyl-1D-myo-inositol-4-phosphate 5-phosphotransferase, encoded by E6A31_RS07445 [WP_002289138.1].